2702.457 (emmamglass/bacterialvaginosis_interactions): Taurine and hypotaurine metabolism
Organism: Gardnerella vaginalis
5 reactions and 2 genes.
The model file names no subsystems; reactions are grouped by the subsystem or pathway that their identifiers have in BiGG, VMH, KEGG or MetaCyc, so a group may be only a fragment of its pathway.
Gene identifiers with a prefix, such as gva:HMPREF0424_0624, appear to be sequence matches in KEGG and can belong to other species.

reaction | equation | compartment | EC | gene rule | PMID
Acetyl-Coa:Phosphate Acetyltransferase | Phosphate + Acetyl-CoA <=> Acetylphosphate + CoA | cytosol | 2.3.1.8 | gva:HMPREF0424_0624 | -
Acetate Kinase (Ec:2.7.2.1) | Acetate + ATP <=> ADP + Acetylphosphate | cytosol | 2.7.2.1, 2.7.2.15 | gva:HMPREF0424_0623 | -
Cysteamine:oxygen oxidoreductase | Cysteamine + O2 <=> Hypotaurine + H+ | cytosol | 1.13.11.19 | - | -
hypotaurine:NAD+ oxidoreductase | Hypotaurine + H2O + NAD <=> Taurine + NADH + H+ | cytosol | 1.8.1.3 | - | -
Taurine, 2-oxoglutarate:O2 oxidoreductase (sulfite-forming) | O2 + 2-Oxoglutarate + Taurine => Aminoacetaldehyde + CO2 + Succinate + Sulfite | cytosol | 1.14.11.17 | - | -